1005999.13 (emmamglass/ProbioticsAndWomensHealth): Arginine and proline metabolism
Organism: Leminorella grimontii ATCC 33999 = DSM 5078
23 reactions and 30 genes.
The model file names no subsystems; reactions are grouped by the subsystem or pathway that their identifiers have in BiGG, VMH, KEGG or MetaCyc, so a group may be only a fragment of its pathway.
Identifiers like lri:NCTC12151_00529 are KEGG genes, often of other species, which seem to stand in for this genome's matching genes.

1. ARGDC, EC 4.1.1.19
   L-Arginine + H+ ⇌ Agmatine + CO2  (cytosol)
   Genes: lri:NCTC12151_00529

2. Agmatinase, EC 3.5.3.11
   H2O + Agmatine → Urea + Putrescine  (cytosol)
   Genes: lri:NCTC12151_00531

3. Acetyl-Coa:Putrescine N-Acetyltransferase, EC 2.3.1.57
   Putrescine + Acetyl-CoA → N-Acetylputrescine + CoA + H+  (cytosol)
   Genes: vcp:H9L18_12300 or lri:NCTC12151_00966 or fco:FCOL_04730

4. N-acetyl-L-citrulline amidohydrolase, EC 3.5.1.16
   N-Acetyl-L-citrulline + H2O ⇌ Acetate + Citrulline  (cytosol)
   Genes: lri:NCTC12151_00115 or now:GBF35_26850

5. 2-N-acetyl-L-ornithine amidohydrolase, EC 3.5.1.14, 3.5.1.16
   N-Acetylornithine + H2O ⇌ Acetate + Ornithine  (cytosol)
   Genes: lri:NCTC12151_00115 or now:GBF35_26850

6. Carbamoyl-phosphate:L-ornithine carbamoyltransferase, EC 2.1.3.3
   Ornithine + Carbamoylphosphate → Citrulline + Phosphate + H+  (cytosol)
   Genes: lri:NCTC12151_00827

7. L-Ornithine Ammonia-Lyase (Cyclizing; L-Proline-Forming), EC 4.3.1.12
   Ornithine → L-Proline + NH3  (cytosol)
   Genes: car:cauri_1343

8. 1-pyrroline-5-carboxylate reductase, EC 1.5.1.2
   L-Proline + NADP ⇌ 1-Pyrroline-5-carboxylate + NADPH + 2 H+  (cytosol)
   Genes: fpla:A4U99_07255 or aka:TKWG_11425 or lri:NCTC12151_00517

9. 1-pyrroline-5-carboxylate reductase, EC 1.5.1.2
   NAD + L-Proline ⇌ NADH + 2 H+ + 1-Pyrroline-5-carboxylate  (cytosol)
   Genes: fpla:A4U99_07255 or aka:TKWG_11425 or lri:NCTC12151_00517

10. HPROa, EC 1.5.1.2
   trans-4-Hydroxy-L-proline + NAD ⇌ 3-Hydroxy-L-1-pyrroline-5-carboxylate + NADH + 2 H+  (cytosol)
   Genes: fpla:A4U99_07255 or aka:TKWG_11425 or lri:NCTC12151_00517

11. L-hydroxyproline dehydrogenase (NADP), EC 1.5.1.2
   NADP + trans-4-Hydroxy-L-proline ⇌ NADPH + 2 H+ + 3-Hydroxy-L-1-pyrroline-5-carboxylate  (cytosol)
   Genes: fpla:A4U99_07255 or aka:TKWG_11425 or lri:NCTC12151_00517

12. L-erythro-4-Hydroxyglutamate:2-oxoglutarate aminotransferase, EC 2.6.1.1, 2.6.1.23
   (2S,4R)-2-amino-4-hydroxypentanedioate + 2-Oxoglutarate ⇌ (2R)-2-hydroxy-4-oxopentanedioate + L-Glutamate  (cytosol)
   Genes: lri:NCTC12151_01438

13. Amino-Acid N-Acetyltransferase, EC 2.3.1.1
   Acetyl-CoA + L-Glutamate → N-Acetyl-L-glutamate + CoA + H+  (cytosol)
   Genes: lri:NCTC12151_00680 or dsy:DSY1415 or cart:PA27867_3129 or nth:Nther_2394

14. ACETYLGLUTKIN-RXN, EC 2.7.2.8
   ATP + N-Acetyl-L-glutamate ⇌ n-acetylglutamyl-phosphate + ADP  (cytosol)
   Genes: lri:NCTC12151_00117

15. N-Acetyl-G-Glutamyl-Phosphate Reductase, Irreversible, Mitochondrial, EC 1.2.1.38
   NADPH + H+ + n-acetylglutamyl-phosphate ⇌ NADP + Phosphate + 2-Acetamido-5-oxopentanoate  (cytosol)
   Genes: lri:NCTC12151_00116

16. 2-N-acetyl-L-ornithine:2-oxoglutarate 5-aminotransferase, EC 2.6.1.11
   2-Oxoglutarate + N-Acetylornithine ⇌ 2-Acetamido-5-oxopentanoate + L-Glutamate  (cytosol)
   Genes: lri:NCTC12151_00331

17. ATP-L-glutamate 5-phosphotransferase, EC 2.7.2.11
   ATP + L-Glutamate ⇌ L-Glutamyl 5-phosphate + ADP  (cytosol)
   Genes: lri:NCTC12151_02399

18. Glutamate-5-Semialdehyde Dehydrogenase, Glyoxysome, EC 1.2.1.41
   NADPH + H+ + L-Glutamyl 5-phosphate → L-Glutamate5-semialdehyde + NADP + Phosphate  (cytosol)
   Genes: lri:NCTC12151_02398

19. 4-Guanidinobutanamide amidohydrolase, EC 3.5.1.4
   4-Guanidinobutanamide + H2O → 4-Guanidinobutanoate + NH3  (cytosol)
   Genes: lri:NCTC12151_02516 or vei:Veis_0353 or lagg:B0E33_10030

20. 1-Pyrroline-4-hydroxy-2-carboxylate aminohydrolase (decyclizing), EC 3.5.4.22
   2,5-Dioxopentanoate + NH3 → 1-Pyrroline-4-hydroxy-2-carboxylate + H2O + H+  (cytosol)
   Genes: roh:FIU89_00545

21. Urea-1-carboxylate amidohydrolase, EC 3.5.1.54
   Allophanate + H2O + 3 H+ → 2 CO2 + 2 NH3  (cytosol)
   Genes: ndp:E2C04_14660

22. Creatinine iminohydrolase, EC 3.5.4.1, 3.5.4.21
   Creatinine + H2O + H+ ⇌ N-Methylhydantoin + NH3  (cytosol)
   Genes: ecli:ECNIH5_19525 or sfa:Sfla_2548

23. rxn05124, EC 1.4.3.-, 1.4.3.M3
   gamma-L-Glutamylputrescine + H2O + O2 → gamma-glutamyl-gamma-butyraldehyde + NH3 + H2O2  (cytosol)
   Genes: bac:BamMC406_5161

Genes: lri:NCTC12151_00529, lri:NCTC12151_00680, dsy:DSY1415, cart:PA27867_3129, nth:Nther_2394, lri:NCTC12151_00827, lri:NCTC12151_02399, lri:NCTC12151_00115, now:GBF35_26850, fpla:A4U99_07255, aka:TKWG_11425, lri:NCTC12151_00517, lri:NCTC12151_01438, lri:NCTC12151_02516, vei:Veis_0353, lagg:B0E33_10030, vcp:H9L18_12300, lri:NCTC12151_00966, fco:FCOL_04730, car:cauri_1343, roh:FIU89_00545, lri:NCTC12151_00117, lri:NCTC12151_00531, lri:NCTC12151_02398, lri:NCTC12151_00331, ndp:E2C04_14660, ecli:ECNIH5_19525, sfa:Sfla_2548, lri:NCTC12151_00116, bac:BamMC406_5161